One subsystem of Path2Models BMID000000141758, a genome-scale metabolic model of Bradyrhizobium sp. (strain BTAi1 / ATCC BAA-1182): 7 reactions and 13 genes.
The model assigns no subsystems; reactions are grouped by the KEGG pathway of their KEGG reaction, so a group may be only a fragment of its pathway. Arrows are two-way because the pipeline did not curate directions.

1. Phosphonoacetate phosphonohydrolase, EC 3.11.1.2
   H2O + hydrogen phosphonatoacetate(2-) <-> H(+) + acetate + phosphate  (intracellular)
   Genes: BBta_4249

2. acetyl-CoA:demethylphosphinothricin N-acetyltransferase, EC 2.3.1.-
   H(+) + CoA + N-acetyl demethylphosphinothricin <-> acetyl-CoA(4-) + demethyl-phosphinothricin  (intracellular)
   Genes: BBta_0385 or BBta_3131

3. R04249, EC 1.1.99.-
   (2-aminoethyl)phosphonic acid zwitterion <-> 1-hydroxy-2-aminoethylphosphonic acid  (intracellular)
   Genes: BBta_1213 or BBta_2981

4. RXN0-6732.c, EC 2.7.8.37
   H(+) + methylphosphonate + ATP <-> alpha-D-ribose 1-methylphosphonate 5-triphosphate + adenine  (intracellular)
   Genes: BBta_5843 or BBta_5846 or BBta_5847 or BBta_5848

5. RXN0-6733.c, EC 3.6.1.63
   2 H(+) + diphosphate(3-) + alpha-D-ribose 1-methylphosphonate 5-phosphate <-> alpha-D-ribose 1-methylphosphonate 5-triphosphate + H2O  (intracellular)
   Genes: BBta_5842 or BBta_5860

6. alpha-D-Ribose 1-methylphosphonate 5-phosphate <=> alpha-D-Ribose-1,2-cyclic-phosphate-5-phosphate + Methane, EC 4.7.1.1
   alpha-D-ribose 1-methylphosphonate 5-phosphate <-> kegg_C20440 + methane  (intracellular)
   Genes: BBta_5845

7. alpha-D-Ribose-1,2-cyclic-phosphate-5-phosphate + H2O <=> D-Ribose 1,5-bisphosphate, EC 3.1.4.55
   kegg_C20440 + H2O <-> alpha-D-ribose 1,5-bisphosphate  (intracellular)
   Genes: BBta_4098

Subsystem: Phosphonate and phosphinate metabolism